Metabolic_model_2008_MOPS_acetate_lb1000_GPR (medeirosfilho1/Integration-paeruginosa): Reactions with no subsystem (part 1 of 2)
Organism: Pseudomonas aeruginosa PAO1
261 reactions and 303 genes.

1. 2-deoxy-D-gluconate 3-dehydrogenase (2DGLCNDH)
   2-Deoxy-D-gluconate + Nicotinamide adenine dinucleotide -> 3-Dehydro-2-deoxy-D-gluconate + H+ + Nicotinamide adenine dinucleotide - reduced  (cytosol)
   Genes: atuG or rhlG or PA4079 or PA4098

2. 2-Nitropropane Dioxygenase (2NPDO)
   2 2-Nitropropane + O2 <-> 2 Acetone + 2 H+ + 2 Nitrite  (cytosol)
   Genes: PA1024

3. assimilatory nitrite reductase (ANO2i)
   4 H+ + 3 Nicotinamide adenine dinucleotide - reduced + Nitrite -> H2O + 3 Nicotinamide adenine dinucleotide + Ammonium hydroxide  (cytosol)
   Genes: nirD and nirB

4. NH4OH dissociation (NH4OHD)
   H+ + Ammonium hydroxide <-> H2O + Ammonium  (cytosol)

5. 3-aminopropanaldehyde dehydrogenase (3AMPADH)
   3-aminopropanaldehyde + H2O + Nicotinamide adenine dinucleotide -> beta-Alanine + H+ + Nicotinamide adenine dinucleotide - reduced  (cytosol)
   Genes: PA5312

6. beta-alanine--pyruvate transaminase (BALAAT)
   L-Alanine + Malonate semialdehyde <-> beta-Alanine + Pyruvate  (cytosol)
   Genes: PA0132

7. Biomass reaction for E coli precursor (core) growth (DM_EC_PREGRO)
   1.5 3-Phospho-D-glycerate + 3.7 Acetyl-CoA + 1.1 2-Oxoglutarate + 41.3 ATP + 0.4 D-Erythrose 4-phosphate + 0.1 D-Fructose 6-phosphate + 0.1 Glyceraldehyde 3-phosphate + 0.2 D-Glucose 6-phosphate + 3.5 Nicotinamide adenine dinucleotide + 18.2 Nicotinamide adenine dinucleotide phosphate - reduced + 1.8 Oxaloacetate + 0.5 Phosphoenolpyruvate + 2.8 Pyruvate + 0.9 alpha-D-Ribose 5-phosphate -> 41.3 ADP + 3.7 Coenzyme A + 9 H+ + 3.5 Nicotinamide adenine dinucleotide - reduced + 18.2 Nicotinamide adenine dinucleotide phosphate + 41.3 Phosphate  (cytosol) Closed in the default model.

8. 2-aminoethylphosphonate:pyruvate aminotransferase (2AEPPNAT)
   (2-Aminoethyl)phosphonate + Pyruvate <-> L-Alanine + Phosphonoacetaldehyde  (cytosol)
   Genes: phnW

9. Pseudomonas biomass w/ heme (PA_Biomass6_DM)
   1e-06 Calcium + 1e-06 Chloride ion + 0.045754 5-Methyltetrahydrofolate + 0.007686 Pseudomonas aeruginosa LPS core + KDO2-lipidA + 4.5e-05 Acetyl-CoA + 0.446559 L-Alanine + 0.000915 AMP + 0.25714 L-Arginine + 0.20955 L-Asparagine + 0.20955 L-Aspartate + 41.8483 ATP + 9.6e-05 cardiolipin + 5e-06 Coenzyme A + 0.1153 CTP + 0.079612 L-Cysteine + 0.022602 dATP + 0.023243 dCTP + 0.023243 dGTP + 0.022602 dTTP + 4.5e-05 FAD + 0.22877 L-Glutamine + 0.22877 L-Glutamate + 0.532577 Glycine + 0.140922 Glycogen C6H10O5 + 0.185761 GTP + 41.6918 H2O + 0.082357 L-Histidine + 0.252562 L-Isoleucine + 0.391654 L-Leucine + 0.298316 L-Lysine + 0.133601 L-Methionine + 1e-06 Mn2+ + 0.001967 Nicotinamide adenine dinucleotide + 4.5e-05 Nicotinamide adenine dinucleotide - reduced + 0.000118 Nicotinamide adenine dinucleotide phosphate + 0.000366 Nicotinamide adenine dinucleotide phosphate - reduced + 0.001462 phosphatidylethanolamine + 0.025256 Peptidoglycan subunit of Escherichia coli + 0.000353 phosphatidylglycerol + 0.161054 L-Phenylalanine + 1e-06 Protoheme + 0.192166 L-Proline + 3.9e-05 phosphatidylserine + 0.032027 Putrescine + 0.18759 L-Serine + 0.006405 Spermidine + 2e-06 Succinyl-CoA + 0.220534 L-Threonine + 0.049414 L-Tryptophan + 0.119875 L-Tyrosine + 0.002745 UDPglucose + 0.124451 UTP + 0.367862 L-Valine -> 41.6918 ADP + 41.6914 H+ + 41.6936 Phosphate + 0.668191 Diphosphate  (cytosol)

10. alanine racemase (irreversible) (ALARi)
   L-Alanine -> D-Alanine  (cytosol)
   Genes: dadX

11. D-amino acid oxidase (DAMOX_ALA)
   D-Alanine + H2O + O2 -> Hydrogen peroxide + Ammonium + Pyruvate  (cytosol)
   Genes: PA0534 or PA1028 or PA1267 or PA1489 or PA1565 or PA1567 or PA1918 or hcnC or PA2776 or PA3424 or PA3456 or dauA or PA4548 or PA5145 or PA5309

12. cystathionine b-lyase reversible (CYSTLr)
   L-Cystathionine + H2O <-> L-Homocysteine + Ammonium + Pyruvate  (cytosol)
   Genes: PA0400

13. glycine betaine transmethylase (GLYBTM)
   Glycine betaine + L-Homocysteine <-> N,N-Dimethylglycine + L-Methionine  (cytosol)
   Genes: gbt

14. tyrosine transaminase (TYRTA2)
   2-Oxoglutarate + L-Methionine <-> 2-keto-4-methylthiobutyrate + L-Glutamate  (cytosol)
   Genes: phhC or PA3139

15. 2-keto-4-methylthiobutyrate transamination (UNK6)
   2-keto-4-methylthiobutyrate + L-Tyrosine -> 3-(4-hydroxyphenyl)-2-oxopropanoate + L-Methionine  (cytosol)
   Genes: PA3139

16. 2-keto-4-methylthiobutyrate transamination (UNK7)
   2-keto-4-methylthiobutyrate + L-Glutamine -> 4-carbamoyl-2-oxobutanate + L-Methionine  (cytosol)
   Genes: PA3139

17. L-2,4-diaminobutyrate:2-ketoglutarate 4-aminotransferase, PvdH (24DAB4AT)
   L-2,4-Diaminobutanoate + 2-Oxoglutarate <-> L-Aspartate 4-semialdehyde + L-Glutamate  (cytosol)
   Genes: pvdH

18. Glutamine transaminase (ALATA_G2)
   L-Glutamate + Pyridoxal 5'-phosphate -> 2-Oxoglutarate + Pyridoxamine 5'-phosphate  (cytosol)
   Genes: glyA2 or glyA1

19. delta-aminovalerate aminotransferase (25DOPs)
   2-Oxoglutarate + delta-aminovalerate -> L-Glutamate + glutarate semialdehyde + 2 H+  (cytosol)

20. aspartate transaminase (ASPTA1)
   2-Oxoglutarate + L-Aspartate <-> L-Glutamate + Oxaloacetate  (cytosol)
   Genes: aruH

21. glutamate-cysteine ligase (GLUCYSL)
   ATP + L-Cysteine + L-Glutamate -> ADP + gamma-L-Glutamyl-L-cysteine + H+ + Phosphate  (cytosol)
   Genes: gshA

22. oxaloacetate decarboxylase; (OXDE)
   H+ + Oxaloacetate -> CO2 + Pyruvate  (cytosol)
   Genes: PA5435

23. glutarate-semialdehyde dehydrogenase (GLUSD)
   glutarate semialdehyde + H2O + Nicotinamide adenine dinucleotide -> Glutarate + 2 H+ + Nicotinamide adenine dinucleotide - reduced  (cytosol)

24. glutaryl-coa synthetase (GLUTCOAs)
   ATP + Coenzyme A + Glutarate -> ADP + Glutaryl-CoA + Phosphate  (cytosol)

25. glutaryl-CoA dehydrogenase (GLTCOAD)
   FAD + Glutaryl-CoA + H+ -> trans-But-2-enoyl-CoA + CO2 + FADH2  (cytosol)
   Genes: gcdH

26. 2-oxoglutarate dehydrogenase (AKGD)
   2-Oxoglutarate + Coenzyme A + Nicotinamide adenine dinucleotide -> CO2 + Nicotinamide adenine dinucleotide - reduced + Succinyl-CoA  (cytosol)
   Genes: sucA and sucB and lpd3

27. 3-oxoadipate CoA-transferase (PCAIJ)
   3-Oxoadipate + Succinyl-CoA <-> 3-Oxoadipyl-CoA + Succinate  (cytosol)
   Genes: dhcA and dhcB

28. 3-oxoadipyl-CoA thiolase (3OXACOA)
   Coenzyme A + 3-Oxoadipyl-CoA -> Acetyl-CoA + Succinyl-CoA  (cytosol)
   Genes: pcaF

29. acetyl-CoA C-acetyltransferase (ACACT1)
   2 Acetyl-CoA -> Acetoacetyl-CoA + Coenzyme A  (cytosol)
   Genes: atoB

30. acetyl-CoA C-acyltransferase (2-Methyl-3-acetoacetyl-CoA) (ACACT10rr)
   2-Methyl-3-acetoacetyl-CoA + Coenzyme A <-> Acetyl-CoA + Propanoyl-CoA  (cytosol)
   Genes: PA1736

31. acetyl-CoA carboxylase (ACCOACr)
   Acetyl-CoA + ATP + Bicarbonate <-> ADP + H+ + Malonyl-CoA + Phosphate  (cytosol)
   Genes: accD and accA and accB and accC

32. Acetyl-CoA:L-homoserine O-acetyltransferase (HSAT)
   Acetyl-CoA + L-Homoserine <-> O-Acetyl-L-homoserine + Coenzyme A  (cytosol)
   Genes: metX

33. O-acetylhomoserine lysase (L-cysteine) (SHSL5)
   O-Acetyl-L-homoserine + L-Cysteine -> Acetate + L-Cystathionine + H+  (cytosol)
   Genes: PA0400

34. phosphotransacetylase (PTA)
   Acetyl-CoA + Phosphate -> Acetyl phosphate + Coenzyme A  (cytosol)
   Genes: pta

35. 8-amino-7-oxononanoate synthase (AOXS)
   L-Alanine + H+ + Pimeloyl-CoA <-> 8-Amino-7-oxononanoate + CO2 + Coenzyme A  (cytosol)
   Genes: bioF

36. adenosylmethionine-8-amino-7-oxononanoate transaminase (AMAOT)
   8-Amino-7-oxononanoate + S-Adenosyl-L-methionine <-> S-Adenosyl-4-methylthio-2-oxobutanoate + 7,8-Diaminononanoate  (cytosol)
   Genes: bioA

37. dethiobiotin synthase (DBTSr)
   ATP + CO2 + 7,8-Diaminononanoate <-> ADP + Dethiobiotin + 3 H+ + Phosphate  (cytosol)
   Genes: bioD

38. Pseudomonas aeruginosa LPS lumped L-ala and CONH2 addition reaction (PA_COREs)
   Pseudomonas aeruginosa LPS core precursor 7 + KDO2-lipidA + L-Alanine + Carbamoyl phosphate -> Pseudomonas aeruginosa LPS core + KDO2-lipidA + H2O + Phosphate  (cytosol)

39. Pseudomonas aeruginosa LPS A-band synthesis (PA_LPS_As)
   Pseudomonas aeruginosa LPS core + KDO2-lipidA + Rha-(a1,2)-Rha-(a1,3)-Rha-(a1,3)-Rha-(a1,3)-N-acetylglucosamine pyrophosphorylundecaprenol -> Pseudomonas aeruginosa A-band lipopolysaccharide + Undecaprenyl diphosphate  (cytosol)

40. Pseudomonas aeruginosa LPS B band synthesis (PA_LPS_Bs)
   Pseudomonas aeruginosa LPS core + KDO2-lipidA + Man(2NAc3N)(3,-CH3C=NH)A-(beta1,4)-Man(2NAc3NAc)A-(beta1,3)-Fuc2NAc-PP-Undecaprenyl -> Pseudomonas aeruginosa B-band lipopolysaccharide + Undecaprenyl diphosphate  (cytosol)
   Genes: wzx and wzy and wzz

41. 2-phosphonoacetaldehyde hydrolase (PPACAH)
   H2O + Phosphonoacetaldehyde -> Acetaldehyde + Phosphate  (cytosol)
   Genes: phnX

42. alcohol dehydrogenase (ethanol, ubq8) (ALCDUBQ8)
   Ethanol + Ubiquinone-8 <-> Acetaldehyde + Ubiquinol-8  (cytosol)
   Genes: adhA or exaA and exaB

43. glycine hydroxymethyltransferase (THRA2)
   Acetaldehyde + Glycine -> L-Threonine  (cytosol)
   Genes: glyA2 or glyA3 or glyA1

44. Threonine dehydrogenase (KBL1)
   Coenzyme A + L-Threonine -> Acetyl-CoA + Glycine + H2  (cytosol)
   Genes: PA2119 or PA2158 or PA2188 or PA4097 or PA4153 or fdhA

45. glycine hydroxymethyltransferase (GHMT)
   L-Serine + 5,6,7,8-Tetrahydrofolate <-> Glycine + H2O + 5,10-Methylenetetrahydrofolate  (cytosol)
   Genes: glyA2 or glyA3 or glyA1

46. carboxyphosphonoenolpyruvate phosphonomutase (CVXCXPPM)
   1-Carboxyvinyl carboxyphosphonate + 0.5 H2 -> 3-(Hydrohydroxyphosphoryl)pyruvate + CO2  (cytosol)
   Genes: prpB

47. 3-demethylubiquinone-9 3-methyltransferase (3DMUBQ9MT)
   3-Demethylubiquinone-9 + S-Adenosyl-L-methionine <-> S-Adenosyl-L-homocysteine + H+ + ubiquinone-9  (cytosol)
   Genes: ubiG

48. 3-hydroxybutyrate dehydrogenase (3HBUTDH)
   (R)-3-Hydroxybutanoate + Nicotinamide adenine dinucleotide <-> Acetoacetate + H+ + Nicotinamide adenine dinucleotide - reduced  (cytosol)
   Genes: bdhA

49. acetoacetyl-CoAsynthetase (ACAC)
   Acetoacetate + ATP + Coenzyme A -> Acetoacetyl-CoA + AMP + Diphosphate  (cytosol)
   Genes: PA1997

50. 4a-hydroxytetrahydrobiopterin dehydratase; (4AHD)
   (6R)-6-(L-erythro-1,2-Dihydroxypropyl)-5,6,7,8-tetrahydro-4a-hydroypterin <-> (6R)-6-(L-erythro-1,2-Dihydroxypropyl)-7,8-dihydro-6H-pterin + H2O  (cytosol)
   Genes: phhB

51. 4-hydroxyphenylacetate 3-monooxygenase (4HPHAC3MO)
   4-Hydroxyphenylacetate + H+ + Nicotinamide adenine dinucleotide - reduced + O2 <-> 3,4-Dihydroxyphenylacetate + H2O + Nicotinamide adenine dinucleotide  (cytosol)
   Genes: hpaA and hpaC

52. homoprotocatechuate 2,3-dioxygenase (HMPCCDO)
   3,4-Dihydroxyphenylacetate + O2 <-> 5-Carboxymethyl-2-hydroxymuconate semialdehyde + 2 H+  (cytosol)
   Genes: hpcB

53. 5-carboxy-2-hydroxymuconate semialdehyde dehydrogenase (5CM2HMSDH)
   5-Carboxymethyl-2-hydroxymuconate semialdehyde + H2O + Nicotinamide adenine dinucleotide <-> 5-Carboxymethyl-2-hydroxymuconate + H+ + Nicotinamide adenine dinucleotide - reduced  (cytosol)
   Genes: hpcC

54. Acyl-[acyl-carrier-protein]:malonyl-[acyl-carrier-protein] C-acyltransferase (decarboxylating) (ACMAT1)
   Acetyl-ACP + H+ + Malonyl-[acyl-carrier protein] -> acyl carrier protein + Acetoacetyl-ACP + CO2  (cytosol)
   Genes: fabB or fabF1 or PA5174

55. (3R)-3-Hydroxybutanoyl-[acyl-carrier protein]:NADP+ oxidoreductase (HBUR1)
   Acetoacetyl-ACP + H+ + Nicotinamide adenine dinucleotide phosphate - reduced -> (3R)-3-Hydroxybutanoyl-[acyl-carrier protein] + Nicotinamide adenine dinucleotide phosphate  (cytosol)
   Genes: PA1827 or fabG or PA3106 or PA4148 or PA4162 or PA4786 or PA5524

56. (3R)-3-Hydroxybutanoyl-[acyl-carrier-protein] hydro-lyase (HBUHL1)
   (3R)-3-Hydroxybutanoyl-[acyl-carrier protein] -> But-2-enoyl-[acyl-carrier protein] + H2O  (cytosol)
   Genes: fabA or fabZ

57. Butyryl-[acyl-carrier protein]:malonyl-CoA C-acyltransferase (BTMAT1)
   But-2-enoyl-[acyl-carrier protein] + H+ + Nicotinamide adenine dinucleotide - reduced -> Butyryl-[acyl-carrier protein] + Nicotinamide adenine dinucleotide  (cytosol)
   Genes: fabI

58. Butyryl-[acyl-carrier protein]:malonyl-[acyl-carrier-protein]C-acyltransferase (decarboxylating) (MCMAT2)
   Butyryl-[acyl-carrier protein] + H+ + Malonyl-[acyl-carrier protein] -> 3-Oxohexanoyl-[acyl-carrier protein] + acyl carrier protein + CO2  (cytosol)
   Genes: fabB

59. (3R)-3-Hydroxyhexanoyl-[acyl-carrier-protein]:NADP+ oxidoreductase (HHYR2)
   3-Oxohexanoyl-[acyl-carrier protein] + H+ + Nicotinamide adenine dinucleotide phosphate - reduced -> (R)-3-Hydroxyhexanoyl-[acp] + Nicotinamide adenine dinucleotide phosphate  (cytosol)
   Genes: PA1827 or fabG or PA3106 or PA4148 or PA4162 or PA4786 or PA5524

60. (3R)-3-Hydroxybutanoyl-[acyl-carrier-protein] hydro-lyase (HHYHL2)
   (R)-3-Hydroxyhexanoyl-[acp] -> trans-Hex-2-enoyl-[acp] + H2O  (cytosol)
   Genes: fabA or fabZ

61. Hexanoyl-[acyl-carrier protein]:malonyl-CoA C-acyltransferase (HEMAT2)
   trans-Hex-2-enoyl-[acp] + H+ + Nicotinamide adenine dinucleotide - reduced -> Hexanoyl-[acyl-carrier protein] + Nicotinamide adenine dinucleotide  (cytosol)
   Genes: fabI

62. Hexanoyl-[acyl-carrier protein]:malonyl-[acyl-carrier-protein] C-acyltransferase (MCMAT3)
   H+ + Hexanoyl-[acyl-carrier protein] + Malonyl-[acyl-carrier protein] -> 3-Oxooctanoyl-[acyl-carrier protein] + acyl carrier protein + CO2  (cytosol)
   Genes: fabB

63. (3R)-3-Hydroxyoctanoyl-[acyl-carrier-protein]:NADP+ oxidoreductase (HOCR3)
   3-Oxooctanoyl-[acyl-carrier protein] + H+ + Nicotinamide adenine dinucleotide phosphate - reduced -> (R)-3-Hydroxyoctanoyl-[acyl-carrier protein] + Nicotinamide adenine dinucleotide phosphate  (cytosol)
   Genes: PA1827 or fabG or PA3106 or PA4148 or PA4162 or PA4786 or PA5524

64. ((3R)-3-Hydroxybutanoyl-[acyl-carrier-protein] hydro-lyase (HOCHL3)
   (R)-3-Hydroxyoctanoyl-[acyl-carrier protein] -> trans-Oct-2-enoyl-[acp] + H2O  (cytosol)
   Genes: fabA or fabZ

65. Octanoyl-[acyl-carrier protein]:malonyl-CoA C-acyltransferase (OCMAT3)
   trans-Oct-2-enoyl-[acp] + H+ + Nicotinamide adenine dinucleotide - reduced -> Nicotinamide adenine dinucleotide + Octanoyl-[acyl-carrier protein]  (cytosol)
   Genes: fabI

66. Octanoyl-[acyl-carrier protein]:malonyl-[acyl-carrier-protein]   C-acyltransferase (decarboxylating) (MCMAT4)
   H+ + Malonyl-[acyl-carrier protein] + Octanoyl-[acyl-carrier protein] -> 3-Oxodecanoyl-[acyl-carrier protein] + acyl carrier protein + CO2  (cytosol)
   Genes: fabB

67. (3R)-3-Hydroxydecanoyl-[acyl-carrier-protein]:NADP+ oxidoreductase (HDER4)
   3-Oxodecanoyl-[acyl-carrier protein] + H+ + Nicotinamide adenine dinucleotide phosphate - reduced -> (3R)-3-Hydroxydecanoyl-[acyl-carrier protein] + Nicotinamide adenine dinucleotide phosphate  (cytosol)
   Genes: PA1827 or fabG or PA3106 or rhlG or PA4148 or PA4162 or PA4786 or PA5524

68. (3R)-3-Hydroxybutanoyl-[acyl-carrier-protein] hydro-lyase (HDEHL4)
   (3R)-3-Hydroxydecanoyl-[acyl-carrier protein] -> trans-Dec-2-enoyl-[acyl-carrier protein] + H2O  (cytosol)
   Genes: fabA or fabZ

69. Decanoyl-[acyl-carrier protein]:malonyl-CoA  C-acyltransferase (DEMAT4)
   trans-Dec-2-enoyl-[acyl-carrier protein] + H+ + Nicotinamide adenine dinucleotide - reduced -> Decanoyl-[acyl-carrier protein] + Nicotinamide adenine dinucleotide  (cytosol)
   Genes: fabI

70. Decanoyl-[acyl-carrier protein]:malonyl-[acyl-carrier-protein] C-acyltransferase (MCMAT5)
   Decanoyl-[acyl-carrier protein] + H+ + Malonyl-[acyl-carrier protein] -> 3-Oxododecanoyl-[acyl-carrier protein] + acyl carrier protein + CO2  (cytosol)
   Genes: fabB

71. 3R)-3-Hydroxydodecanoyl-[acyl-carrier-protein]:NADP+ oxidoreductase (HDDR5)
   3-Oxododecanoyl-[acyl-carrier protein] + H+ + Nicotinamide adenine dinucleotide phosphate - reduced -> (R)-3-Hydroxydodecanoyl-[acyl-carrier protein] + Nicotinamide adenine dinucleotide phosphate  (cytosol)
   Genes: PA1827 or fabG or PA3106 or PA4148 or PA4162 or PA4786 or PA5524

72. (3R)-3-Hydroxybutanoyl-[acyl-carrier-protein] hydro-lyase (HDDHL5)
   (R)-3-Hydroxydodecanoyl-[acyl-carrier protein] -> trans-Dodec-2-enoyl-[acyl-carrier protein] + H2O  (cytosol)
   Genes: fabA or fabZ

73. Dodecanoyl-[acyl-carrier protein]: malonyl-CoA  C-acyltransferase (DDMAT5)
   trans-Dodec-2-enoyl-[acyl-carrier protein] + H+ + Nicotinamide adenine dinucleotide - reduced -> Dodecanoyl-ACP (n-C12:0ACP) + Nicotinamide adenine dinucleotide  (cytosol)
   Genes: fabI

74. S-2-hydroxylauroyl-ACP synthase (2HDDACPs)
   Dodecanoyl-ACP (n-C12:0ACP) + 0.5 O2 -> 2-hydroxydodecanoyl-[acyl-carrier protein]  (cytosol)
   Genes: lpxO2 or lpxO1

75. Pseudomonas Lipid A Reaction (PA_LIPDA)
   2-hydroxydodecanoyl-[acyl-carrier protein] + Pseudomonas aeruginosa Lipid A precursor + Dodecanoyl-ACP (n-C12:0ACP) -> 2 acyl carrier protein + Pseudomonas aeruginosa Lipid A  (cytosol)
   Genes: PA0011 or PA3242

76. 3-deoxy-D-manno-octulosonic acid transferase (PA_MOAT)
   Pseudomonas aeruginosa Lipid A + CMP-3-deoxy-D-manno-octulosonate -> Pseudomonas aeruginosa KDO-lipidA + CMP + H+  (cytosol)
   Genes: waaA

77. 3-deoxy-D-manno-octulosonic acid transferase (PA_MOAT2)
   Pseudomonas aeruginosa KDO-lipidA + CMP-3-deoxy-D-manno-octulosonate -> Pseudomonas aeruginosa KDO2-lipidA + CMP + H+  (cytosol)
   Genes: waaA

78. heptosyltransferase I (PA_CORE1s)
   Pseudomonas aeruginosa KDO2-lipidA + ADP-L-glycero-D-manno-heptose -> Pseudomonas aeruginosa LPS core precursor 1 + KDO2-lipidA + ADP  (cytosol)
   Genes: waaC

79. heptosyltransferase II (PA_CORE2s)
   Pseudomonas aeruginosa LPS core precursor 1 + KDO2-lipidA + ADP-L-glycero-D-manno-heptose -> Pseudomonas aeruginosa LPS core precursor 2 + KDO2-lipidA + ADP  (cytosol)
   Genes: waaF

80. alpha 1,3-glucosyltransferase (PA_CORE3s)
   Pseudomonas aeruginosa LPS core precursor 2 + KDO2-lipidA + UDPgalactose -> Pseudomonas aeruginosa LPS core precursor 3 + KDO2-lipidA + UDP  (cytosol)
   Genes: waaG

81. alpha 1,3-glucosyltransferase (PA_CORE4s)
   Pseudomonas aeruginosa LPS core precursor 3 + KDO2-lipidA + 3 UDPglucose -> Pseudomonas aeruginosa LPS core precursor 4 + KDO2-lipidA + 3 UDP  (cytosol)
   Genes: waaG

82. L-rhamnotransferase (PA_CORE5s)
   Pseudomonas aeruginosa LPS core precursor 4 + KDO2-lipidA + 2 dTDP-6-deoxy-L-mannose -> Pseudomonas aeruginosa LPS core precursor 5 + KDO2-lipidA + 2 dTDP  (cytosol)

83. b-D-glucosyltransferase (PA_CORE6s)
   Pseudomonas aeruginosa LPS core precursor 5 + KDO2-lipidA + UDPglucose -> Pseudomonas aeruginosa LPS core precursor 6 + KDO2-lipidA + UDP  (cytosol)
   Genes: waaG

84. Pseudomonas aeruginosa LPS lumped 2,4,and 6 heptokinases (PA_CORE7s)
   Pseudomonas aeruginosa LPS core precursor 6 + KDO2-lipidA + 3 ATP -> Pseudomonas aeruginosa LPS core precursor 7 + KDO2-lipidA + 3 ADP + 3 H+  (cytosol)
   Genes: PA5008 and waaP

85. Dodecanoyl-[acyl-carrier-protein]:malonyl-[acyl-carrier-protein]  C-acyltransferase (MCMAT6)
   Dodecanoyl-ACP (n-C12:0ACP) + H+ + Malonyl-[acyl-carrier protein] -> 3-Oxotetradecanoyl-[acyl-carrier protein] + acyl carrier protein + CO2  (cytosol)
   Genes: fabB

86. 3R)-3-Hydroxytetradecanoyl-[acyl-carrier-protein]:NADP+ oxidoreductase (HTDR6)
   3-Oxotetradecanoyl-[acyl-carrier protein] + H+ + Nicotinamide adenine dinucleotide phosphate - reduced -> (3R)-3-Hydroxytetradecanoyl-[acyl-carrier protein] + Nicotinamide adenine dinucleotide phosphate  (cytosol)
   Genes: fabG

87. (3R)-3-Hydroxypalmitoyl-[acyl-carrier-protein] hydro-lyase (HTDHL6)
   (3R)-3-Hydroxytetradecanoyl-[acyl-carrier protein] -> H2O + Tetradecenoyl-ACP (n-C14:1ACP)  (cytosol)
   Genes: fabA or fabZ

88. Myristoyl-[acyl-carrier protein] synthase (MAT6)
   H+ + Nicotinamide adenine dinucleotide - reduced + Tetradecenoyl-ACP (n-C14:1ACP) -> Myristoyl-ACP (n-C14:0ACP) + Nicotinamide adenine dinucleotide  (cytosol)
   Genes: fabI

89. S-2-hydroxymyristoyl-ACP synthase (2HMYRSACPs)
   Myristoyl-ACP (n-C14:0ACP) + 0.5 O2 -> S-2-hydroxymyristoyl-[acyl-carrier protein]  (cytosol)
   Genes: lpxO2 or lpxO1

90. Tetradecanoyl-[acyl-carrier-protein]:malonyl-[acyl-carrier-protein]  C-acyltransferase (MCMAT7)
   H+ + Malonyl-[acyl-carrier protein] + Myristoyl-ACP (n-C14:0ACP) -> 3-Oxohexadecanoyl-[acp] + acyl carrier protein + CO2  (cytosol)
   Genes: fabB

91. (3R)-3-Hydroxypalmitoyl-[acyl-carrier-protein]:NADP+ oxidoreductase (HHDR7)
   3-Oxohexadecanoyl-[acp] + H+ + Nicotinamide adenine dinucleotide phosphate - reduced -> (3R)-3-Hydroxypalmitoyl-[acyl-carrier protein] + Nicotinamide adenine dinucleotide phosphate  (cytosol)
   Genes: fabG

92. (3R)-3-Hydroxypalmitoyl-[acyl-carrier-protein] hydro-lyase (HHDHL7)
   (3R)-3-Hydroxypalmitoyl-[acyl-carrier protein] -> H2O + Hexadecenoyl-ACP (n-C16:1ACP)  (cytosol)
   Genes: fabA or fabZ

93. 1,2-diacyl-sn-glycerol 3-phosphate synthesis (12DAG3Ps_PA)
   0.51 trans-Octadec-2-enoyl-[acyl-carrier-protein] + 0.5 sn-Glycerol 3-phosphate + 0.13 Hexadecenoyl-ACP (n-C16:1ACP) + 0.03 Octadecanoyl-ACP (n-C18:0ACP) + 0.33 Palmitoyl-ACP (n-C16:0ACP) -> 0.01 1,2-Diacyl-sn-glycerol 3-phosphate + acyl carrier protein  (cytosol)
   Genes: lptA and plsB

94. phosphatidate cytidylyltransferase reversible (PHCYTr_PA)
   0.02 1,2-Diacyl-sn-glycerol 3-phosphate + CTP + H+ <-> 0.02 CDPdiacylglycerol + Diphosphate  (cytosol)
   Genes: cdsA

95. CDPdiacylglycerol:sn-glycerol-3-phosphate 3-phosphatidyltransferase reversible (CDGPTr_PA)
   0.02 CDPdiacylglycerol + sn-Glycerol 3-phosphate <-> CMP + H+ + 0.02 phosphatidylglycerophosphate  (cytosol)
   Genes: pgsA

96. Phosphatidylglycerophosphate phosphohydrolase (PGPPH_PA)
   H2O + 0.02 phosphatidylglycerophosphate -> 0.02 phosphatidylglycerol + Phosphate  (cytosol)
   Genes: pgpA

97. cardiolipin synthase reversible (CLPNS2_PA)
   0.04 phosphatidylglycerol <-> 0.02 cardiolipin + Glycerol  (cytosol)
   Genes: cls

98. cardiolipin synthetase (CLPNS_PA)
   0.02 CDPdiacylglycerol + 0.02 phosphatidylglycerol -> 0.02 cardiolipin + CMP + H+  (cytosol)
   Genes: PA2155

99. CDPdiacylglycerol-serine O-phosphatidyltransferase reversible (CDPDSPr_PA)
   0.02 CDPdiacylglycerol + L-Serine <-> CMP + H+ + 0.02 phosphatidylserine  (cytosol)
   Genes: pssA

100. phosphatidylserine decarboxylase (PSDC_PA)
   0.02 phosphatidylserine -> CO2 + 0.02 phosphatidylethanolamine  (cytosol)
   Genes: psd

101. Hexadecanoyl-[acyl-carrier protein]:malonyl-CoA  C-acyltransferase (HDMAT7)
   Nicotinamide adenine dinucleotide + Palmitoyl-ACP (n-C16:0ACP) <-> H+ + Hexadecenoyl-ACP (n-C16:1ACP) + Nicotinamide adenine dinucleotide - reduced  (cytosol)
   Genes: fabI

102. Pseudomonas lipid A reaction 2 (PA_LIPDA_2)
   Pseudomonas aeruginosa Lipid A precursor + 2 Dodecanoyl-ACP (n-C12:0ACP) -> 2 acyl carrier protein + Pseudomonas aeruginosa Lipid A  (cytosol)
   Genes: PA3242

103. Pseudomonas UDP-3-O-(acyl)glucosamine acyltransferase (PA_U23GAAT)
   (R)-3-Hydroxydodecanoyl-[acyl-carrier protein] + UDP-3-O-(3OH-C10:0)-D-glucosamine -> acyl carrier protein + UDP-2-NH-(3OH-C12:0),3-O-(3OH-C10:0)glucosamine + H+  (cytosol)
   Genes: lpxD

104. pseudomonas Lipid A disaccaride synthase (PA_LPADSS)
   Pseudomonas aeruginosa Lipid X + UDP-2-NH-(3OH-C12:0),3-O-(3OH-C10:0)glucosamine -> Pseudomonas Lipid A Disaccharide + H+ + UDP  (cytosol)
   Genes: lpxB

105. Pseudomonas Tetraacyldisaccharide 4'kinase (PA_TDSK)
   Pseudomonas Lipid A Disaccharide + ATP -> Pseudomonas aeruginosa Lipid A precursor + ADP + H+  (cytosol)
   Genes: lpxK

106. UDP-sugar hydrolase (PA_USHD)
   UDP-2-NH-(3OH-C12:0),3-O-(3OH-C10:0)glucosamine + H2O -> Pseudomonas aeruginosa Lipid X + 2 H+ + UMP  (cytosol)

107. N-(3-oxo-dodecanoyl)-L-homoserine lactone synthase (N3OXDD__HSLs)
   3-Oxododecanoyl-[acyl-carrier protein] + S-Adenosyl-L-methionine -> 5-Methylthioadenosine + acyl carrier protein + H+ + N-(3-oxo-dodecanoyl)-L-homoserine lactone  (cytosol)
   Genes: lasI

108. 3-oxo-C12-homoserine lactone acylase (3OCHLA)
   H2O + N-(3-oxo-dodecanoyl)-L-homoserine lactone -> 3-oxo-dodecanoate + H+ + homoserine lactone  (cytosol)
   Genes: pvdQ

109. homoserine lactonase (HSLAC)
   H2O + homoserine lactone -> L-Homoserine  (cytosol)

110. (3R)-3-Hydroxydecanoyl-[acyl-carrier-protein]:NADP+ oxidoreductase (HDER4r)
   3-Oxodecanoyl-[acyl-carrier protein] + H+ + Nicotinamide adenine dinucleotide phosphate - reduced <-> (3R)-3-Hydroxydecanoyl-[acyl-carrier protein] + Nicotinamide adenine dinucleotide phosphate  (cytosol)
   Genes: fabA

111. acyl-[acyl-carrier-protein]-UDP-N-acetylglucosamine O-acyltransferase (PA_UACAT)
   (3R)-3-Hydroxydecanoyl-[acyl-carrier protein] + UDP-N-acetyl-D-glucosamine -> acyl carrier protein + UDP-3-O-(3OH-C10:0)-N-acetylglucosamine  (cytosol)
   Genes: lpxA

112. UDP-3-0-acyl N-acetylglucosamine deacetylase (PA_UHGADA)
   UDP-3-O-(3OH-C10:0)-N-acetylglucosamine + H2O -> UDP-3-O-(3OH-C10:0)-D-glucosamine + Acetate  (cytosol)
   Genes: lpxC

113. rhamnosyltransferase chain A (RHLA)
   (3R)-3-Hydroxydecanoyl-[acyl-carrier protein] + Coenzyme A -> (S)-3-Hydroxydecanoyl-CoA + acyl carrier protein  (cytosol)
   Genes: rhlA

114. poly(3-hydroxyalkanoic acid) synthase (PHAC)
   2 (S)-3-Hydroxydecanoyl-CoA -> beta-hydroxydecanoyl-beta-hydroxydecanoyl-S-CoA + Coenzyme A  (cytosol)
   Genes: phaC1 or phaC2

115. unknown enzyme (3H3H)
   beta-hydroxydecanoyl-beta-hydroxydecanoyl-S-CoA + H2O -> 3-hydroxydecanoyl-3-hydroxydecanoate + Coenzyme A  (cytosol)

116. rhamnosyltransferase chain B (RHLB)
   3-hydroxydecanoyl-3-hydroxydecanoate + dTDP-4-dehydro-6-deoxy-L-mannose + H+ -> dTDP + L-rhamnosyl-3-hydroxydecanoyl-3-hydroxydecanoate  (cytosol)
   Genes: rhlB

117. rhamnosyltransferase 2 (RHLC)
   dTDP-4-dehydro-6-deoxy-L-mannose + H+ + L-rhamnosyl-3-hydroxydecanoyl-3-hydroxydecanoate -> dTDP + L-rhamnosyl-Lrhamnosyl-3-hydroxydecanoyl-3-hydroxydecanoate  (cytosol)
   Genes: rhlC

118. HHQ synthesis (HHQs)
   3-Oxodecanoyl-[acyl-carrier protein] + Anthranilate + H+ -> acyl carrier protein + CO2 + H2O + 2-heptyl-4-quinolone  (cytosol)
   Genes: pqsA and pqsB and pqsC and pqsD

119. probable FAD-dependent monooxygenase (PQSs)
   FADH2 + 2-heptyl-4-quinolone + O2 -> FAD + H2O + 2-heptyl-3-hydroxy-4-quinolone  (cytosol)
   Genes: pqsH

120. N-butyryl-L-homoserine lactone synthase (NB__HSLs)
   S-Adenosyl-L-methionine + Butyryl-[acyl-carrier protein] -> 5-Methylthioadenosine + acyl carrier protein + H+ + N-butyryl-L-homoserine lactone  (cytosol)
   Genes: rhlI